L_lactis_NZ9000 (DriesClose/Validation-PaRMMoSaHN), a genome-scale metabolic model of an organism or community that the file does not name: subsystems with one or two reactions (part 1 of 4)

pyruvate fermentation to acetoin III
- H+ + Pyruvate + TPP => CO2 + 2-Hydroxyethyl-ThPP in the cytosol. pyruvate:thiamin diphosphate acetaldehydetransferase (decarboxylating) (EC 2.2.1.6, 4.1.3.18), encoded by KDHFCO_00395 and (KDHFCO_00400 or KDHFCO_06685) and (KDHFCO_06690 or KDHFCO_06850 or KDHFCO_12040).

acetaldehyde biosynthesis II
- H+ + Pyruvate + TPP => CO2 + 2-Hydroxyethyl-ThPP in the cytosol. pyruvate:thiamin diphosphate acetaldehydetransferase (decarboxylating) (EC 2.2.1.6, 4.1.3.18), encoded by KDHFCO_00395 and (KDHFCO_00400 or KDHFCO_06685) and (KDHFCO_06690 or KDHFCO_06850 or KDHFCO_12040).

lychnose and isolychnose biosynthesis
- 2 Melitose <=> Sucrose + 1F-alpha-D-Galactosylraffinose in the cytosol. raffinose:raffinose 1F-alpha-D-galactosyltransferase (EC 2.4.1.166), encoded by KDHFCO_01140.
- 2 Melitose <=> Sucrose + 3F-alpha-D-Galactosylraffinose in the cytosol. raffinose:raffinose 3F-alpha-D-galactosyltransferase (EC 2.4.1.166), encoded by KDHFCO_01140.

stellariose and mediose biosynthesis
- 2 Melitose <=> Sucrose + 1F-alpha-D-Galactosylraffinose in the cytosol. raffinose:raffinose 1F-alpha-D-galactosyltransferase (EC 2.4.1.166), encoded by KDHFCO_01140.
- 2 Melitose <=> Sucrose + 3F-alpha-D-Galactosylraffinose in the cytosol. raffinose:raffinose 3F-alpha-D-galactosyltransferase (EC 2.4.1.166), encoded by KDHFCO_01140.

PWY2B4Q-9
- H2O + ATP => Phosphate + H+ + ADP in the cytosol. ATP phosphohydrolase (protein-secreting) (EC 7.1.2.2, 3.6.3.14), encoded by (KDHFCO_10065 and KDHFCO_10075) or KDHFCO_01420 or KDHFCO_01425 or KDHFCO_01725 or KDHFCO_01730 or KDHFCO_06260 or KDHFCO_06265 or KDHFCO_06510 or KDHFCO_08035 or KDHFCO_08250 or KDHFCO_08415 or KDHFCO_09605 or KDHFCO_09810 or KDHFCO_09815 or KDHFCO_10050 or KDHFCO_10265.
- H2O [cytosol] + ATP [cytosol] + kdo2-lipid a [cytosol] => Phosphate [cytosol] + H+ [cytosol] + ADP [cytosol] + kdo2-lipid a [extracellular space]. ATP phosphohydrolase (lipopolysaccharide-exporting) (EC 7.5.2.5, 3.6.3.39), encoded by KDHFCO_01730 or KDHFCO_06265 or KDHFCO_09605.

arsenate detoxification III (mycothiol)
- H2O + ATP => Phosphate + H+ + ADP in the cytosol. ATP phosphohydrolase (protein-secreting) (EC 7.1.2.2, 3.6.3.14), encoded by (KDHFCO_10065 and KDHFCO_10075) or KDHFCO_01420 or KDHFCO_01425 or KDHFCO_01725 or KDHFCO_01730 or KDHFCO_06260 or KDHFCO_06265 or KDHFCO_06510 or KDHFCO_08035 or KDHFCO_08250 or KDHFCO_08415 or KDHFCO_09605 or KDHFCO_09810 or KDHFCO_09815 or KDHFCO_10050 or KDHFCO_10265.
- H2O [cytosol] + ATP [cytosol] + fe3 [extracellular space] => Phosphate [cytosol] + H+ [cytosol] + ADP [cytosol] + fe3 [cytosol]. ATP phosphohydrolase (ferric-ion-transporting) (EC 3.6.3.30, 7.2.2.e), encoded by KDHFCO_01425 or KDHFCO_01655 or KDHFCO_01835 or KDHFCO_01845 or KDHFCO_02320 or KDHFCO_05940 or KDHFCO_05945 or KDHFCO_05950 or KDHFCO_06510 or KDHFCO_06960 or KDHFCO_08090 or KDHFCO_08985.

oleandomycin activation/inactivation
- H2O + ATP => Phosphate + H+ + ADP in the cytosol. ATP phosphohydrolase (protein-secreting) (EC 7.1.2.2, 3.6.3.14), encoded by (KDHFCO_10065 and KDHFCO_10075) or KDHFCO_01420 or KDHFCO_01425 or KDHFCO_01725 or KDHFCO_01730 or KDHFCO_06260 or KDHFCO_06265 or KDHFCO_06510 or KDHFCO_08035 or KDHFCO_08250 or KDHFCO_08415 or KDHFCO_09605 or KDHFCO_09810 or KDHFCO_09815 or KDHFCO_10050 or KDHFCO_10265.
- H2O [cytosol] + ATP [cytosol] + Puromycin [cytosol] => Phosphate [cytosol] + H+ [cytosol] + ADP [cytosol] + Puromycin [extracellular space]. xenobiotic-transporting ATPase (EC 7.6.2.2, 3.6.3.44), encoded by KDHFCO_01420 or KDHFCO_01425 or KDHFCO_01725 or KDHFCO_01730 or KDHFCO_06260 or KDHFCO_06265 or KDHFCO_09605.

arsenate detoxification II
- H2O + ATP => Phosphate + H+ + ADP in the cytosol. ATP phosphohydrolase (protein-secreting) (EC 7.1.2.2, 3.6.3.14), encoded by (KDHFCO_10065 and KDHFCO_10075) or KDHFCO_01420 or KDHFCO_01425 or KDHFCO_01725 or KDHFCO_01730 or KDHFCO_06260 or KDHFCO_06265 or KDHFCO_06510 or KDHFCO_08035 or KDHFCO_08250 or KDHFCO_08415 or KDHFCO_09605 or KDHFCO_09810 or KDHFCO_09815 or KDHFCO_10050 or KDHFCO_10265.
- H2O [cytosol] + ATP [cytosol] + fe3 [extracellular space] => Phosphate [cytosol] + H+ [cytosol] + ADP [cytosol] + fe3 [cytosol]. ATP phosphohydrolase (ferric-ion-transporting) (EC 3.6.3.30, 7.2.2.e), encoded by KDHFCO_01425 or KDHFCO_01655 or KDHFCO_01835 or KDHFCO_01845 or KDHFCO_02320 or KDHFCO_05940 or KDHFCO_05945 or KDHFCO_05950 or KDHFCO_06510 or KDHFCO_06960 or KDHFCO_08090 or KDHFCO_08985.

roxarsone degradation I
- H2O + ATP => Phosphate + H+ + ADP in the cytosol. ATP phosphohydrolase (protein-secreting) (EC 7.1.2.2, 3.6.3.14), encoded by (KDHFCO_10065 and KDHFCO_10075) or KDHFCO_01420 or KDHFCO_01425 or KDHFCO_01725 or KDHFCO_01730 or KDHFCO_06260 or KDHFCO_06265 or KDHFCO_06510 or KDHFCO_08035 or KDHFCO_08250 or KDHFCO_08415 or KDHFCO_09605 or KDHFCO_09810 or KDHFCO_09815 or KDHFCO_10050 or KDHFCO_10265.
- H2O [cytosol] + ATP [cytosol] + fe3 [extracellular space] => Phosphate [cytosol] + H+ [cytosol] + ADP [cytosol] + fe3 [cytosol]. ATP phosphohydrolase (ferric-ion-transporting) (EC 3.6.3.30, 7.2.2.e), encoded by KDHFCO_01425 or KDHFCO_01655 or KDHFCO_01835 or KDHFCO_01845 or KDHFCO_02320 or KDHFCO_05940 or KDHFCO_05945 or KDHFCO_05950 or KDHFCO_06510 or KDHFCO_06960 or KDHFCO_08090 or KDHFCO_08985.

PWY-8421
- H2O + ATP => Phosphate + H+ + ADP in the cytosol. ATP phosphohydrolase (protein-secreting) (EC 7.1.2.2, 3.6.3.14), encoded by (KDHFCO_10065 and KDHFCO_10075) or KDHFCO_01420 or KDHFCO_01425 or KDHFCO_01725 or KDHFCO_01730 or KDHFCO_06260 or KDHFCO_06265 or KDHFCO_06510 or KDHFCO_08035 or KDHFCO_08250 or KDHFCO_08415 or KDHFCO_09605 or KDHFCO_09810 or KDHFCO_09815 or KDHFCO_10050 or KDHFCO_10265.
- H2O [cytosol] + ATP [cytosol] + kdo2-lipid a [cytosol] => Phosphate [cytosol] + H+ [cytosol] + ADP [cytosol] + kdo2-lipid a [extracellular space]. ATP phosphohydrolase (lipopolysaccharide-exporting) (EC 7.5.2.5, 3.6.3.39), encoded by KDHFCO_01730 or KDHFCO_06265 or KDHFCO_09605.

PWY-8422
- H2O + ATP => Phosphate + H+ + ADP in the cytosol. ATP phosphohydrolase (protein-secreting) (EC 7.1.2.2, 3.6.3.14), encoded by (KDHFCO_10065 and KDHFCO_10075) or KDHFCO_01420 or KDHFCO_01425 or KDHFCO_01725 or KDHFCO_01730 or KDHFCO_06260 or KDHFCO_06265 or KDHFCO_06510 or KDHFCO_08035 or KDHFCO_08250 or KDHFCO_08415 or KDHFCO_09605 or KDHFCO_09810 or KDHFCO_09815 or KDHFCO_10050 or KDHFCO_10265.
- H2O [cytosol] + ATP [cytosol] + kdo2-lipid a [cytosol] => Phosphate [cytosol] + H+ [cytosol] + ADP [cytosol] + kdo2-lipid a [extracellular space]. ATP phosphohydrolase (lipopolysaccharide-exporting) (EC 7.5.2.5, 3.6.3.39), encoded by KDHFCO_01730 or KDHFCO_06265 or KDHFCO_09605.

PWY-8423
- H2O + ATP => Phosphate + H+ + ADP in the cytosol. ATP phosphohydrolase (protein-secreting) (EC 7.1.2.2, 3.6.3.14), encoded by (KDHFCO_10065 and KDHFCO_10075) or KDHFCO_01420 or KDHFCO_01425 or KDHFCO_01725 or KDHFCO_01730 or KDHFCO_06260 or KDHFCO_06265 or KDHFCO_06510 or KDHFCO_08035 or KDHFCO_08250 or KDHFCO_08415 or KDHFCO_09605 or KDHFCO_09810 or KDHFCO_09815 or KDHFCO_10050 or KDHFCO_10265.
- H2O [cytosol] + ATP [cytosol] + kdo2-lipid a [cytosol] => Phosphate [cytosol] + H+ [cytosol] + ADP [cytosol] + kdo2-lipid a [extracellular space]. ATP phosphohydrolase (lipopolysaccharide-exporting) (EC 7.5.2.5, 3.6.3.39), encoded by KDHFCO_01730 or KDHFCO_06265 or KDHFCO_09605.

PI-ABC-TRANS
- H2O + ATP => Phosphate + H+ + ADP in the cytosol. ATP phosphohydrolase (protein-secreting) (EC 7.1.2.2, 3.6.3.14), encoded by (KDHFCO_10065 and KDHFCO_10075) or KDHFCO_01420 or KDHFCO_01425 or KDHFCO_01725 or KDHFCO_01730 or KDHFCO_06260 or KDHFCO_06265 or KDHFCO_06510 or KDHFCO_08035 or KDHFCO_08250 or KDHFCO_08415 or KDHFCO_09605 or KDHFCO_09810 or KDHFCO_09815 or KDHFCO_10050 or KDHFCO_10265.
- H2O [cytosol] + ATP [cytosol] + Phosphate [extracellular space] => 2 Phosphate [cytosol] + H+ [cytosol] + ADP [cytosol]. phosphate-transporting ATPase (EC 3.6.3.27, 3.A.1.7.-, 7.3.2.1), encoded by KDHFCO_01655 or KDHFCO_02320 or KDHFCO_06960 or KDHFCO_08250 or KDHFCO_09810 or KDHFCO_09815 or KDHFCO_10050 or KDHFCO_10265 or KDHFCO_13210.

NA-F0F1ATPSYN
- H2O + ATP => Phosphate + H+ + ADP in the cytosol. ATP phosphohydrolase (protein-secreting) (EC 7.1.2.2, 3.6.3.14), encoded by (KDHFCO_10065 and KDHFCO_10075) or KDHFCO_01420 or KDHFCO_01425 or KDHFCO_01725 or KDHFCO_01730 or KDHFCO_06260 or KDHFCO_06265 or KDHFCO_06510 or KDHFCO_08035 or KDHFCO_08250 or KDHFCO_08415 or KDHFCO_09605 or KDHFCO_09810 or KDHFCO_09815 or KDHFCO_10050 or KDHFCO_10265.
- Phosphate [cytosol] + H+ [cytosol] + ADP [cytosol] + 4 Na+ [extracellular space] => H2O [cytosol] + ATP [cytosol] + 4 Na+ [cytosol]. Na+ F1FO ATP synthase (EC 7.2.2.1, 3.6.3.15), encoded by KDHFCO_10065 and KDHFCO_10075.

iron reduction and absorption
- NADH + 2 fe3 => H+ + NAD + 2 Fe2+ in the cytosol. Fe2+:NAD+ oxidoreductase (EC 1.16.1.7), no gene assigned.

L-glutamate biosynthesis IV
- NAD + 2 L-Glutamate <=> H+ + NADH + 2-Oxoglutarate + L-Glutamine in the cytosol. L-glutamate:NAD+ oxidoreductase (transaminating) (EC 1.4.1.14), encoded by KDHFCO_06165 and KDHFCO_06170.

L-glutamine degradation II
- H+ + 2-Oxoglutarate + L-Glutamine + NADPH => 2 L-Glutamate + NADP in the cytosol. L-Glutamate:NADP+ oxidoreductase (transaminating) (EC 1.4.1.13, 2.6.1.53), encoded by KDHFCO_06165 and KDHFCO_06170.

NAD biosynthesis III (from nicotinamide)
- ATP + Nicotinamide ribonucleotide <=> PPi + NAD in the cytosol. ATP:nicotinamide-nucleotide adenylyltransferase (EC 2.7.7.18), encoded by KDHFCO_07675.
- ATP + Nicotinate ribonucleotide <=> PPi + Deamido-NAD in the cytosol. ATP:nicotinamide-nucleotide adenylyltransferase (EC 2.7.7.18), encoded by KDHFCO_07675.

NAD salvage pathway IV (from nicotinamide riboside)
- ATP + Nicotinamide ribonucleotide <=> PPi + NAD in the cytosol. ATP:nicotinamide-nucleotide adenylyltransferase (EC 2.7.7.18), encoded by KDHFCO_07675.
- ATP + Nicotinate ribonucleotide <=> PPi + Deamido-NAD in the cytosol. ATP:nicotinamide-nucleotide adenylyltransferase (EC 2.7.7.18), encoded by KDHFCO_07675.

guadinomine B biosynthesis
- H2O + CO2 + 2 ATP + NH3 => Phosphate + 3 H+ + 2 ADP + Carbamoylphosphate in the cytosol. Carbon-dioxide:ammonia ligase (ADP-forming,carbamate-phosphorylating) (EC 6.3.4.16, 2.7.2.5), encoded by KDHFCO_05715.

flavin biosynthesis IV (mammalian)
- Riboflavin + ATP => H+ + ADP + FMN in the cytosol. ATP:riboflavin 5'-phosphotransferase (EC 2.7.1.26), encoded by KDHFCO_07465.
- ATP + FMN <=> PPi + FAD in the cytosol. ATP:FMN adenylyltransferase (EC 2.7.7.2), encoded by KDHFCO_07465.

ethylene biosynthesis I (plants)
- H2O + ATP + L-Methionine => PPi + Phosphate + H+ + S-Adenosyl-L-methionine in the cytosol. ATP:L-methionine S-adenosyltransferase (EC 2.5.1.6, 2.4.2.13), encoded by KDHFCO_11180.
- H2O + ATP + Selenomethionine => PPi + Phosphate + H+ + Se-Adenosylselenomethionine in the cytosol. ATP:L-selenomethione S-adenosyltransferase (EC 2.5.1.6, 2.4.2.13), encoded by KDHFCO_11180.

L-methionine degradation I (to L-homocysteine)
- H2O + ATP + L-Methionine => PPi + Phosphate + H+ + S-Adenosyl-L-methionine in the cytosol. ATP:L-methionine S-adenosyltransferase (EC 2.5.1.6, 2.4.2.13), encoded by KDHFCO_11180.
- H2O + ATP + Selenomethionine => PPi + Phosphate + H+ + Se-Adenosylselenomethionine in the cytosol. ATP:L-selenomethione S-adenosyltransferase (EC 2.5.1.6, 2.4.2.13), encoded by KDHFCO_11180.

2'-deoxymugineic acid phytosiderophore biosynthesis
- H2O + ATP + L-Methionine => PPi + Phosphate + H+ + S-Adenosyl-L-methionine in the cytosol. ATP:L-methionine S-adenosyltransferase (EC 2.5.1.6, 2.4.2.13), encoded by KDHFCO_11180.
- H2O + ATP + Selenomethionine => PPi + Phosphate + H+ + Se-Adenosylselenomethionine in the cytosol. ATP:L-selenomethione S-adenosyltransferase (EC 2.5.1.6, 2.4.2.13), encoded by KDHFCO_11180.

S-adenosyl-L-methionine biosynthesis
- H2O + ATP + L-Methionine => PPi + Phosphate + H+ + S-Adenosyl-L-methionine in the cytosol. ATP:L-methionine S-adenosyltransferase (EC 2.5.1.6, 2.4.2.13), encoded by KDHFCO_11180.
- H2O + ATP + Selenomethionine => PPi + Phosphate + H+ + Se-Adenosylselenomethionine in the cytosol. ATP:L-selenomethione S-adenosyltransferase (EC 2.5.1.6, 2.4.2.13), encoded by KDHFCO_11180.

adenine and adenosine salvage VI
- ATP + Adenosine => H+ + ADP + AMP in the cytosol. ATP:adenosine 5'-phosphotransferase (EC 2.7.1.74), no gene assigned.

SO4ASSIM-PWY2
- H2O + Adenosine 3-5-bisphosphate => Phosphate + AMP in the cytosol. Adenosine 3',5'-bisphosphate 3'-phosphohydrolase (EC 3.1.3.7), encoded by KDHFCO_09440.
- H2O + 3-phosphoadenylylsulfate => Phosphate + APS in the cytosol. 3'-Phospho-5'-adenylyl sulfate 3'-phosphohydrolase (EC 3.1.3.7), encoded by KDHFCO_09440.

L-malate degradation II
- NAD + L-Malate => CO2 + Pyruvate + NADH in the cytosol. (S)-malate:NAD+ oxidoreductase (decarboxylating) (EC 1.1.1.38), encoded by KDHFCO_08495.
- H+ + Oxaloacetate => CO2 + Pyruvate in the cytosol. oxaloacetate carboxy-lyase (pyruvate-forming) (EC 1.1.1.38), encoded by KDHFCO_03370.

D-malate degradation
- NAD + D-Malate => CO2 + Pyruvate + NADH in the cytosol. (R)-Malate:NAD+ oxidoreductase (decarboxylating) (EC 1.1.1.83), encoded by KDHFCO_06725.

gentisate degradation II
- NAD + D-Malate => CO2 + Pyruvate + NADH in the cytosol. (R)-Malate:NAD+ oxidoreductase (decarboxylating) (EC 1.1.1.83), encoded by KDHFCO_06725.
- D-Malate <=> H2O + Maleate in the cytosol. (R)-Malate hydro-lyase (EC 4.2.1.31), encoded by KDHFCO_06705.

methylgallate degradation
- H+ + Oxaloacetate => CO2 + Pyruvate in the cytosol. oxaloacetate carboxy-lyase (pyruvate-forming) (EC 1.1.1.38), encoded by KDHFCO_03370.

protocatechuate degradation I (meta-cleavage pathway)
- H+ + Oxaloacetate => CO2 + Pyruvate in the cytosol. oxaloacetate carboxy-lyase (pyruvate-forming) (EC 1.1.1.38), encoded by KDHFCO_03370.

C4 photosynthetic carbon assimilation cycle, NADP-ME type
- H+ + Oxaloacetate => CO2 + Pyruvate in the cytosol. oxaloacetate carboxy-lyase (pyruvate-forming) (EC 1.1.1.38), encoded by KDHFCO_03370.

hypoglycin biosynthesis
- L-Serine => Pyruvate + NH3 in the cytosol. L-serine ammonia-lyase (EC 4.3.1.19, 4.2.1.16), encoded by KDHFCO_09000 and KDHFCO_09005.
- L-Threonine => NH3 + 2-Oxobutyrate in the cytosol. L-threonine ammonia-lyase (2-oxobutanoate-forming) (EC 4.3.1.19, 4.2.1.16), encoded by KDHFCO_06675.

2-aminoethylphosphonate degradation I
- NAD + CoA + Acetaldehyde <=> H+ + NADH + Acetyl-CoA in the cytosol. acetaldehyde:NAD+ oxidoreductase (CoA-acetylating) (EC 1.2.1.10), encoded by KDHFCO_12640.
- NAD + CoA + Butanal <=> H+ + NADH + Butyryl-CoA in the cytosol. butanal:NAD+ oxidoreductase (CoA-acylating) (EC 1.2.1.10), encoded by KDHFCO_12640.

2-hydroxypenta-2,4-dienoate degradation
- NAD + CoA + Acetaldehyde <=> H+ + NADH + Acetyl-CoA in the cytosol. acetaldehyde:NAD+ oxidoreductase (CoA-acetylating) (EC 1.2.1.10), encoded by KDHFCO_12640.
- NAD + CoA + Butanal <=> H+ + NADH + Butyryl-CoA in the cytosol. butanal:NAD+ oxidoreductase (CoA-acylating) (EC 1.2.1.10), encoded by KDHFCO_12640.

L-threonine degradation IV
- NAD + CoA + Acetaldehyde <=> H+ + NADH + Acetyl-CoA in the cytosol. acetaldehyde:NAD+ oxidoreductase (CoA-acetylating) (EC 1.2.1.10), encoded by KDHFCO_12640.
- NAD + CoA + Butanal <=> H+ + NADH + Butyryl-CoA in the cytosol. butanal:NAD+ oxidoreductase (CoA-acylating) (EC 1.2.1.10), encoded by KDHFCO_12640.

triethylamine degradation
- NAD + CoA + Acetaldehyde <=> H+ + NADH + Acetyl-CoA in the cytosol. acetaldehyde:NAD+ oxidoreductase (CoA-acetylating) (EC 1.2.1.10), encoded by KDHFCO_12640.
- NAD + CoA + Butanal <=> H+ + NADH + Butyryl-CoA in the cytosol. butanal:NAD+ oxidoreductase (CoA-acylating) (EC 1.2.1.10), encoded by KDHFCO_12640.

sulfoacetaldehyde degradation IV
- NAD + CoA + Acetaldehyde <=> H+ + NADH + Acetyl-CoA in the cytosol. acetaldehyde:NAD+ oxidoreductase (CoA-acetylating) (EC 1.2.1.10), encoded by KDHFCO_12640.
- NAD + CoA + Butanal <=> H+ + NADH + Butyryl-CoA in the cytosol. butanal:NAD+ oxidoreductase (CoA-acylating) (EC 1.2.1.10), encoded by KDHFCO_12640.

methanogenesis from acetate
- Phosphate + Acetyl-CoA <=> CoA + Acetylphosphate in the cytosol. acetyl-CoA:phosphate acetyltransferase (EC 2.3.1.8), encoded by KDHFCO_04030.
- ATP + Acetate <=> ADP + Acetylphosphate in the cytosol. ATP:acetate phosphotransferase (EC 2.7.2.1), encoded by KDHFCO_11885 or KDHFCO_11890.

gallate degradation III (anaerobic)
- Phosphate + Acetyl-CoA <=> CoA + Acetylphosphate in the cytosol. acetyl-CoA:phosphate acetyltransferase (EC 2.3.1.8), encoded by KDHFCO_04030.
- ATP + Acetate <=> ADP + Acetylphosphate in the cytosol. ATP:acetate phosphotransferase (EC 2.7.2.1), encoded by KDHFCO_11885 or KDHFCO_11890.

acetate and ATP formation from acetyl-CoA I
- Phosphate + Acetyl-CoA <=> CoA + Acetylphosphate in the cytosol. acetyl-CoA:phosphate acetyltransferase (EC 2.3.1.8), encoded by KDHFCO_04030.
- ATP + Acetate <=> ADP + Acetylphosphate in the cytosol. ATP:acetate phosphotransferase (EC 2.7.2.1), encoded by KDHFCO_11885 or KDHFCO_11890.

sulfoacetaldehyde degradation I
- Phosphate + Acetyl-CoA <=> CoA + Acetylphosphate in the cytosol. acetyl-CoA:phosphate acetyltransferase (EC 2.3.1.8), encoded by KDHFCO_04030.
- Phosphate + Sulfoacetaldehyde => Acetylphosphate + Sulfite in the cytosol. acetyl-phosphate:sulfite S-acetyltransferase (acyl-phosphate hydrolysing, 2-oxoethyl-forming) (EC 2.3.3.15, 4.4.1.12), encoded by KDHFCO_06690 or KDHFCO_12040.

pyruvate fermentation to acetate II
- Phosphate + Acetyl-CoA <=> CoA + Acetylphosphate in the cytosol. acetyl-CoA:phosphate acetyltransferase (EC 2.3.1.8), encoded by KDHFCO_04030.
- ATP + Acetate <=> ADP + Acetylphosphate in the cytosol. ATP:acetate phosphotransferase (EC 2.7.2.1), encoded by KDHFCO_11885 or KDHFCO_11890.

sulfolactate degradation II
- Phosphate + Acetyl-CoA <=> CoA + Acetylphosphate in the cytosol. acetyl-CoA:phosphate acetyltransferase (EC 2.3.1.8), encoded by KDHFCO_04030.
- Phosphate + Sulfoacetaldehyde => Acetylphosphate + Sulfite in the cytosol. acetyl-phosphate:sulfite S-acetyltransferase (acyl-phosphate hydrolysing, 2-oxoethyl-forming) (EC 2.3.3.15, 4.4.1.12), encoded by KDHFCO_06690 or KDHFCO_12040.

acetoacetate degradation (to acetyl CoA)
- 2 Acetyl-CoA <=> CoA + Acetoacetyl-CoA in the cytosol. Acetyl-CoA:acetyl-CoA C-acetyltransferase (EC 2.3.1.16, 2.3.1.9), encoded by KDHFCO_04870.
- Acetyl-CoA + Butyryl-CoA <=> CoA + 3-Oxohexanoyl-CoA in the cytosol. butanoyl-CoA:acetyl-CoA C-butanoyltransferase (EC 2.3.1.9, 2.3.1.16), encoded by KDHFCO_04870.

ketolysis
- 2 Acetyl-CoA <=> CoA + Acetoacetyl-CoA in the cytosol. Acetyl-CoA:acetyl-CoA C-acetyltransferase (EC 2.3.1.16, 2.3.1.9), encoded by KDHFCO_04870.
- Acetyl-CoA + Butyryl-CoA <=> CoA + 3-Oxohexanoyl-CoA in the cytosol. butanoyl-CoA:acetyl-CoA C-butanoyltransferase (EC 2.3.1.9, 2.3.1.16), encoded by KDHFCO_04870.

2-deoxy-D-ribose degradation II
- 2 Acetyl-CoA <=> CoA + Acetoacetyl-CoA in the cytosol. Acetyl-CoA:acetyl-CoA C-acetyltransferase (EC 2.3.1.16, 2.3.1.9), encoded by KDHFCO_04870.
- Acetyl-CoA + Butyryl-CoA <=> CoA + 3-Oxohexanoyl-CoA in the cytosol. butanoyl-CoA:acetyl-CoA C-butanoyltransferase (EC 2.3.1.9, 2.3.1.16), encoded by KDHFCO_04870.

L-glutamate biosynthesis II
- H2O + L-Glutamate + NADP <=> H+ + 2-Oxoglutarate + NADPH + NH3 in the cytosol. L-Glutamate:NADP+ oxidoreductase (deaminating) (EC 1.4.1.4), encoded by KDHFCO_06165 and KDHFCO_06170.

L-glutamate biosynthesis III
- H2O + L-Glutamate + NADP <=> H+ + 2-Oxoglutarate + NADPH + NH3 in the cytosol. L-Glutamate:NADP+ oxidoreductase (deaminating) (EC 1.4.1.4), encoded by KDHFCO_06165 and KDHFCO_06170.

L-glutamate degradation X
- H2O + L-Glutamate + NADP <=> H+ + 2-Oxoglutarate + NADPH + NH3 in the cytosol. L-Glutamate:NADP+ oxidoreductase (deaminating) (EC 1.4.1.4), encoded by KDHFCO_06165 and KDHFCO_06170.

L-glutamine degradation I
- H2O + L-Glutamine => L-Glutamate + NH3 in the cytosol. L-Glutamine amidohydrolase (EC 3.5.1.38, 3.5.1.2), encoded by KDHFCO_05095 and KDHFCO_06765.
- H2O + D-Glutamine => NH3 + D-Glutamate in the cytosol. D-Glutamine amidohydrolase (EC 3.5.1.38, 3.5.1.2), encoded by KDHFCO_05095 and KDHFCO_06765.

L-glutamate biosynthesis I
- H2O + L-Glutamine => L-Glutamate + NH3 in the cytosol. L-Glutamine amidohydrolase (EC 3.5.1.38, 3.5.1.2), encoded by KDHFCO_05095 and KDHFCO_06765.
- H2O + D-Glutamine => NH3 + D-Glutamate in the cytosol. D-Glutamine amidohydrolase (EC 3.5.1.38, 3.5.1.2), encoded by KDHFCO_05095 and KDHFCO_06765.

L-alanine degradation II (to D-lactate)
- 2-Oxoglutarate + L-Alanine <=> Pyruvate + L-Glutamate in the cytosol. L-Alanine:2-oxoglutarate aminotransferase (EC 2.6.1.2), encoded by KDHFCO_00920.
- NAD + D-Lactate <=> H+ + Pyruvate + NADH in the cytosol. (R)-Lactate:NAD+ oxidoreductase (EC 1.1.1.28), no gene assigned.

L-alanine degradation III
- 2-Oxoglutarate + L-Alanine <=> Pyruvate + L-Glutamate in the cytosol. L-Alanine:2-oxoglutarate aminotransferase (EC 2.6.1.2), encoded by KDHFCO_00920.

L-alanine biosynthesis II
- 2-Oxoglutarate + L-Alanine <=> Pyruvate + L-Glutamate in the cytosol. L-Alanine:2-oxoglutarate aminotransferase (EC 2.6.1.2), encoded by KDHFCO_00920.

PWY-8189
- 2-Oxoglutarate + L-Alanine <=> Pyruvate + L-Glutamate in the cytosol. L-Alanine:2-oxoglutarate aminotransferase (EC 2.6.1.2), encoded by KDHFCO_00920.
- H+ + CO2 + Acetyl-CoA + 2 Reducedferredoxin <=> Pyruvate + CoA + 2 Oxidizedferredoxin in the cytosol. pyruvate ferredoxin oxidoreductase (EC 1.2.7.1), no gene assigned.

trans-4-hydroxy-L-proline degradation II
- H2O + NADP + 2,5-Dioxopentanoate <=> 2 H+ + 2-Oxoglutarate + NADPH in the cytosol. 2,5-dioxopentanoate:NADP+ 5-oxidoreductase (EC 1.2.1.3, 1.1.1.70), encoded by KDHFCO_12640.

L-arabinose degradation III
- H2O + NADP + 2,5-Dioxopentanoate <=> 2 H+ + 2-Oxoglutarate + NADPH in the cytosol. 2,5-dioxopentanoate:NADP+ 5-oxidoreductase (EC 1.2.1.3, 1.1.1.70), encoded by KDHFCO_12640.
- L-Arabinonate => H2O + 2-Dehydro-3-deoxy-L-pentonate in the cytosol. L-Arabinonate hydro-lyase (EC 4.2.1.25), encoded by KDHFCO_06695.

D-arabinose degradation III
- H2O + NADP + 2,5-Dioxopentanoate <=> 2 H+ + 2-Oxoglutarate + NADPH in the cytosol. 2,5-dioxopentanoate:NADP+ 5-oxidoreductase (EC 1.2.1.3, 1.1.1.70), encoded by KDHFCO_12640.

D-galacturonate degradation II
- H2O + NADP + 2,5-Dioxopentanoate <=> 2 H+ + 2-Oxoglutarate + NADPH in the cytosol. 2,5-dioxopentanoate:NADP+ 5-oxidoreductase (EC 1.2.1.3, 1.1.1.70), encoded by KDHFCO_12640.

D-galactarate degradation II
- H2O + NADP + 2,5-Dioxopentanoate <=> 2 H+ + 2-Oxoglutarate + NADPH in the cytosol. 2,5-dioxopentanoate:NADP+ 5-oxidoreductase (EC 1.2.1.3, 1.1.1.70), encoded by KDHFCO_12640.

D-glucarate degradation II
- H2O + NADP + 2,5-Dioxopentanoate <=> 2 H+ + 2-Oxoglutarate + NADPH in the cytosol. 2,5-dioxopentanoate:NADP+ 5-oxidoreductase (EC 1.2.1.3, 1.1.1.70), encoded by KDHFCO_12640.

D-glucuronate degradation II
- H2O + NADP + 2,5-Dioxopentanoate <=> 2 H+ + 2-Oxoglutarate + NADPH in the cytosol. 2,5-dioxopentanoate:NADP+ 5-oxidoreductase (EC 1.2.1.3, 1.1.1.70), encoded by KDHFCO_12640.

D-xylose degradation III
- H2O + NADP + 2,5-Dioxopentanoate <=> 2 H+ + 2-Oxoglutarate + NADPH in the cytosol. 2,5-dioxopentanoate:NADP+ 5-oxidoreductase (EC 1.2.1.3, 1.1.1.70), encoded by KDHFCO_12640.
- D-Xylonate => H2O + 2-Dehydro-3-deoxy-D-xylonate in the cytosol. D-Xylonate hydro-lyase (EC 4.2.1.82), encoded by KDHFCO_06695.

L-lyxonate degradation
- H2O + NADP + 2,5-Dioxopentanoate <=> 2 H+ + 2-Oxoglutarate + NADPH in the cytosol. 2,5-dioxopentanoate:NADP+ 5-oxidoreductase (EC 1.2.1.3, 1.1.1.70), encoded by KDHFCO_12640.

D-xylose degradation V
- H2O + NADP + 2,5-Dioxopentanoate <=> 2 H+ + 2-Oxoglutarate + NADPH in the cytosol. 2,5-dioxopentanoate:NADP+ 5-oxidoreductase (EC 1.2.1.3, 1.1.1.70), encoded by KDHFCO_12640.
- D-Xylonate => H2O + 2-Dehydro-3-deoxy-D-xylonate in the cytosol. D-Xylonate hydro-lyase (EC 4.2.1.82), encoded by KDHFCO_06695.

oxalate degradation IV
- 2 H+ + O2 + Oxalate => 2 CO2 + H2O2 in the cytosol. oxalate:oxygen oxidoreductase (EC 1.2.3.4), encoded by KDHFCO_10065.

superoxide radicals degradation
- 2 H+ + 2 O2- => O2 + H2O2 in the cytosol. Superoxide:superoxide oxidoreductase (EC 1.15.1.1), encoded by KDHFCO_02240.

UDP-alpha-D-glucuronate biosynthesis (from UDP-glucose)
- H2O + 2 NAD + UDP-glucose <=> 3 H+ + 2 NADH + UDPglucuronate in the cytosol. UDP-glucose:NAD+ 6-oxidoreductase (EC 1.1.1.22), encoded by KDHFCO_08380.

teichuronic acid biosynthesis (B. subtilis 168)
- H2O + 2 NAD + UDP-glucose <=> 3 H+ + 2 NADH + UDPglucuronate in the cytosol. UDP-glucose:NAD+ 6-oxidoreductase (EC 1.1.1.22), encoded by KDHFCO_08380.
- UDP-N-acetylglucosamine <=> UDP-N-acetyl-D-galactosamine in the cytosol. UDP-N-acetyl-D-glucosamine 4-epimerase (EC 5.1.3.2), encoded by KDHFCO_11600.

purine nucleobases degradation I (anaerobic)
- ATP + Acetate <=> ADP + Acetylphosphate in the cytosol. ATP:acetate phosphotransferase (EC 2.7.2.1), encoded by KDHFCO_11885 or KDHFCO_11890.
- H2O + 5-10-Methenyltetrahydrofolate <=> H+ + 10-Formyltetrahydrofolate in the cytosol. 5,10-Methenyltetrahydrofolate 5-hydrolase(decyclizing) (EC 3.5.4.9), encoded by KDHFCO_08795.

glycine degradation (Stickland reaction)
- ATP + Acetate <=> ADP + Acetylphosphate in the cytosol. ATP:acetate phosphotransferase (EC 2.7.2.1), encoded by KDHFCO_11885 or KDHFCO_11890.

glycine betaine biosynthesis IV (from glycine)
- S-Adenosyl-L-methionine + Glycine <=> H+ + S-Adenosyl-homocysteine + Sarcosine in the cytosol. S-Adenosyl-L-methionine:glycine N-methyltransferase (EC 2.1.1.20), encoded by KDHFCO_01255.

glycine biosynthesis III
- Glyoxalate + L-Alanine => Pyruvate + Glycine in the cytosol. L-Alanine:glyoxylate aminotransferase (EC 2.6.1.44), encoded by KDHFCO_02425 or KDHFCO_09125.

L-alanine degradation I
- L-Alanine <=> D-Alanine in the cytosol. alanine racemase (EC 5.1.1.10, 5.1.1.1), encoded by KDHFCO_08840.

ansatrienin biosynthesis
- L-Alanine <=> D-Alanine in the cytosol. alanine racemase (EC 5.1.1.10, 5.1.1.1), encoded by KDHFCO_08840.

PWY-8072
- L-Alanine <=> D-Alanine in the cytosol. alanine racemase (EC 5.1.1.10, 5.1.1.1), encoded by KDHFCO_08840.

UDP-N-acetyl-D-galactosamine biosynthesis I
- UDP-N-acetylglucosamine <=> UDP-N-acetyl-D-galactosamine in the cytosol. UDP-N-acetyl-D-glucosamine 4-epimerase (EC 5.1.3.2), encoded by KDHFCO_11600.

3-dehydroquinate biosynthesis II (archaea)
- ATP + L-Aspartate <=> ADP + 4-Phospho-L-aspartate in the cytosol. ATP:L-aspartate 4-phosphotransferase (EC 2.7.2.4), encoded by KDHFCO_09420.
- Phosphate + NADP + L-Aspartate4-semialdehyde <=> H+ + NADPH + 4-Phospho-L-aspartate in the cytosol. L-Aspartate-4-semialdehyde:NADP+ oxidoreductase (phosphorylating) (EC 1.2.1.11), encoded by KDHFCO_04565.

spermidine biosynthesis II
- ATP + L-Aspartate <=> ADP + 4-Phospho-L-aspartate in the cytosol. ATP:L-aspartate 4-phosphotransferase (EC 2.7.2.4), encoded by KDHFCO_09420.
- Phosphate + NADP + L-Aspartate4-semialdehyde <=> H+ + NADPH + 4-Phospho-L-aspartate in the cytosol. L-Aspartate-4-semialdehyde:NADP+ oxidoreductase (phosphorylating) (EC 1.2.1.11), encoded by KDHFCO_04565.

grixazone biosynthesis
- ATP + L-Aspartate <=> ADP + 4-Phospho-L-aspartate in the cytosol. ATP:L-aspartate 4-phosphotransferase (EC 2.7.2.4), encoded by KDHFCO_09420.
- Phosphate + NADP + L-Aspartate4-semialdehyde <=> H+ + NADPH + 4-Phospho-L-aspartate in the cytosol. L-Aspartate-4-semialdehyde:NADP+ oxidoreductase (phosphorylating) (EC 1.2.1.11), encoded by KDHFCO_04565.

L-methionine biosynthesis IV
- ATP + L-Aspartate <=> ADP + 4-Phospho-L-aspartate in the cytosol. ATP:L-aspartate 4-phosphotransferase (EC 2.7.2.4), encoded by KDHFCO_09420.
- Phosphate + NADP + L-Aspartate4-semialdehyde <=> H+ + NADPH + 4-Phospho-L-aspartate in the cytosol. L-Aspartate-4-semialdehyde:NADP+ oxidoreductase (phosphorylating) (EC 1.2.1.11), encoded by KDHFCO_04565.

cremeomycin biosynthesis
- ATP + L-Aspartate <=> ADP + 4-Phospho-L-aspartate in the cytosol. ATP:L-aspartate 4-phosphotransferase (EC 2.7.2.4), encoded by KDHFCO_09420.
- Phosphate + NADP + L-Aspartate4-semialdehyde <=> H+ + NADPH + 4-Phospho-L-aspartate in the cytosol. L-Aspartate-4-semialdehyde:NADP+ oxidoreductase (phosphorylating) (EC 1.2.1.11), encoded by KDHFCO_04565.

PWY-6559-2
- ATP + L-Aspartate <=> ADP + 4-Phospho-L-aspartate in the cytosol. ATP:L-aspartate 4-phosphotransferase (EC 2.7.2.4), encoded by KDHFCO_09420.
- Phosphate + NADP + L-Aspartate4-semialdehyde <=> H+ + NADPH + 4-Phospho-L-aspartate in the cytosol. L-Aspartate-4-semialdehyde:NADP+ oxidoreductase (phosphorylating) (EC 1.2.1.11), encoded by KDHFCO_04565.

L-asparagine biosynthesis I
- ATP + NH3 + L-Aspartate => PPi + 2 H+ + AMP + L-Asparagine in the cytosol. L-Aspartate:ammonia ligase (AMP-forming) (EC 6.3.1.1), encoded by KDHFCO_01965 or KDHFCO_13040.
- H2O + ATP + L-Glutamine + L-Aspartate => PPi + 2 H+ + L-Glutamate + AMP + L-Asparagine in the cytosol. L-aspartate:L-glutamine amido-ligase (AMP-forming) (EC 6.3.5.4), encoded by KDHFCO_13040.

L-asparagine biosynthesis II
- ATP + NH3 + L-Aspartate => PPi + 2 H+ + AMP + L-Asparagine in the cytosol. L-Aspartate:ammonia ligase (AMP-forming) (EC 6.3.1.1), encoded by KDHFCO_01965 or KDHFCO_13040.

L-asparagine degradation I
- H2O + L-Asparagine => NH3 + L-Aspartate in the cytosol. L-Asparagine amidohydrolase (EC 3.5.1.38, 3.5.1.1), encoded by KDHFCO_09435.

PWY-8402
- H2O + L-Asparagine => NH3 + L-Aspartate in the cytosol. L-Asparagine amidohydrolase (EC 3.5.1.38, 3.5.1.1), encoded by KDHFCO_09435.

beta-alanine biosynthesis III
- H+ + L-Aspartate => CO2 + beta-Alanine in the cytosol. L-aspartate 1-carboxy-lyase (beta-alanine-forming) (EC 4.1.1.15), encoded by KDHFCO_06145.

roseoflavin biosynthesis
- Riboflavin + ATP => H+ + ADP + FMN in the cytosol. ATP:riboflavin 5'-phosphotransferase (EC 2.7.1.26), encoded by KDHFCO_07465.

L-ornithine degradation II (Stickland reaction)
- H2O + L-Arginine => Citrulline + NH3 in the cytosol. L-Arginine iminohydrolase (EC 3.5.3.6), encoded by KDHFCO_12005.
- Carbamoylphosphate + Ornithine => Phosphate + H+ + Citrulline in the cytosol. Carbamoyl-phosphate:L-ornithine carbamoyltransferase (EC 2.1.3.3), encoded by KDHFCO_09115 or KDHFCO_12000.

PWY4
- H2O + L-Arginine => Citrulline + NH3 in the cytosol. L-Arginine iminohydrolase (EC 3.5.3.6), encoded by KDHFCO_12005.

L-serine biosynthesis II
- Pyruvate + L-Serine <=> L-Alanine + Hydroxypyruvate in the cytosol. L-Serine:pyruvate aminotransferase (EC 2.6.1.51), encoded by KDHFCO_02425.
- Glyoxalate + L-Serine <=> Glycine + Hydroxypyruvate in the cytosol. L-Serine:glyoxylate aminotransferase (EC 2.6.1.45), encoded by KDHFCO_02425.

D-cycloserine biosynthesis
- Acetyl-CoA + L-Serine => CoA + O-Acetyl-L-serine in the cytosol. acetyl-CoA:L-serine O-acetyltransferase (EC 2.3.1.30), encoded by KDHFCO_10565.

N-3-oxalyl-L-2,3-diaminopropanoate biosynthesis
- Acetyl-CoA + L-Serine => CoA + O-Acetyl-L-serine in the cytosol. acetyl-CoA:L-serine O-acetyltransferase (EC 2.3.1.30), encoded by KDHFCO_10565.
- Oxalyl-CoA + L-2,3-Diaminopropionate => H+ + CoA + N3-Oxalyl-L-2,3-diaminopropanoate in the cytosol. Oxalyl-CoA:L-2,3-diaminopropanoate N3-oxalyltransferase (EC 2.3.1.58), encoded by KDHFCO_02640 or KDHFCO_09210.

thiamine salvage III
- ATP + Thiamin => H+ + TPP + AMP in the cytosol. ATP:thiamine diphosphotransferase (EC 2.7.6.2), no gene assigned.
- TPP + ATP => ADP + Thiamin triphosphate in the cytosol. ATP:thiamine-diphosphate phosphotransferase (EC 2.7.6.2), no gene assigned.

thiamine triphosphate metabolism
- TPP + ATP => ADP + Thiamin triphosphate in the cytosol. ATP:thiamine-diphosphate phosphotransferase (EC 2.7.6.2), no gene assigned.

(S)-reticuline biosynthesis I
- 2-Oxoglutarate + L-Tryptophan <=> L-Glutamate + Indolepyruvate in the cytosol. L-Tryptophan:2-oxoglutarate aminotransferase (EC 2.6.1.1, 2.6.1.57, 2.6.1.27), encoded by KDHFCO_00365 or KDHFCO_00920 or KDHFCO_10455.
- 2-Oxoglutarate + 5-Hydroxy-L-tryptophan <=> L-Glutamate + 5-Hydroxyindolepyruvate in the cytosol. 5-Hydroxy-L-tryptophan:2-oxoglutarate aminotransferase (EC 2.6.1.1, 2.6.1.57, 2.6.1.27), encoded by KDHFCO_00365 or KDHFCO_00920 or KDHFCO_10455.

L-tyrosine degradation II
- 2-Oxoglutarate + L-Tryptophan <=> L-Glutamate + Indolepyruvate in the cytosol. L-Tryptophan:2-oxoglutarate aminotransferase (EC 2.6.1.1, 2.6.1.57, 2.6.1.27), encoded by KDHFCO_00365 or KDHFCO_00920 or KDHFCO_10455.
- 2-Oxoglutarate + 5-Hydroxy-L-tryptophan <=> L-Glutamate + 5-Hydroxyindolepyruvate in the cytosol. 5-Hydroxy-L-tryptophan:2-oxoglutarate aminotransferase (EC 2.6.1.1, 2.6.1.57, 2.6.1.27), encoded by KDHFCO_00365 or KDHFCO_00920 or KDHFCO_10455.